SRR9220161.asm1 (Gibbons-Lab/2021_microbiome_course_data): Glyoxylate and dicarboxylate metabolism
Organism: an organism or community that the file does not name
5 reactions and 11 genes.
The model file names no subsystems; reactions are grouped by the subsystem or pathway that their identifiers have in BiGG, VMH, KEGG or MetaCyc, so a group may be only a fragment of its pathway.

1. 2-dehydro-3-deoxy-phosphogluconate aldolase, EC 4.1.3.16, 4.1.3.42
   4 Hydroxy 2 oxoglutarate <=> Glyoxylate + Pyruvate  (cytosol)
   Genes: k141_207_76 or k141_232_16

2. Glyoxylate oxidase
   Glyoxylate + H2O + NAD+ => 2 H+ + NADH + Oxalate  (cytosol)
   Genes: k141_98_51

3. Glycolate oxidase, EC 1.1.3.15
   Glycolate + O2 => Glyoxylate + Hydrogen peroxide  (cytosol)
   Genes: k141_39_3 or (k141_39_4 and k141_39_5) or (k141_39_3 and k141_39_4 and k141_39_5)

4. (3R)-3-Hydroxybutanoyl-CoA hydro-lyase, EC 4.2.1.55
   (R)-3-Hydroxybutyryl-CoA <=> Crotonoyl-CoA + H2O  (cytosol)
   Genes: k141_279_33 or k141_279_34 or k141_279_75

5. Tartronate semialdehyde reductase (NADP)
   2-Hydroxy-3-oxopropanoate + H+ + NADPH => (R)-Glycerate + NADP+  (cytosol)
   Genes: k141_229_5 or k141_86_27